# Histidine metabolism - Listeria monocytogenes SLCC7179 (serotype 3a)
KEGG pathway lmos00340
Organism: Listeria monocytogenes SLCC7179 (serotype 3a) (Prokaryotes > Bacteria > Bacilli > Listeria)
Derived from the reference map by orthology, which does not show that the pathway is active here.
Class: Metabolism > Amino acid metabolism

Histidine biosynthesis, PRPP => histidine (module M00026, complete in this genome)
1. 5-Phospho-alpha-D-ribose 1-diphosphate <=> 1-(5-Phospho-D-ribosyl)-ATP. 1-(5-Phospho-D-ribosyl)-ATP + Diphosphate <=> ATP + 5-Phospho-alpha-D-ribose 1-diphosphate (R01071, EC 2.4.2.17). Catalysed by ATP phosphoribosyltransferase: hisG (LMOSLCC7179_0544); ATP phosphoribosyltransferase regulatory subunit: hisZ (LMOSLCC7179_0545).
2. 1-(5-Phospho-D-ribosyl)-ATP => Phosphoribosyl-AMP. 1-(5-Phospho-D-ribosyl)-ATP + H2O <=> Phosphoribosyl-AMP + Diphosphate (R04035, EC 3.6.1.31). Catalysed by phosphoribosyl-ATP pyrophosphohydrolase: hisE (LMOSLCC7179_0537).
3. Phosphoribosyl-AMP => 5-(5-Phospho-D-ribosylaminoformimino)-1-(5-phosphoribosyl)-imidazole-4-carboxamide. Phosphoribosyl-AMP + H2O <=> 5-(5-Phospho-D-ribosylaminoformimino)-1-(5-phosphoribosyl)-imidazole-4-carboxamide (R04037, EC 3.5.4.19). Catalysed by phosphoribosyl-AMP cyclohydrolase: hisI (LMOSLCC7179_0538).
4. 5-(5-Phospho-D-ribosylaminoformimino)-1-(5-phosphoribosyl)-imidazole-4-carboxamide <=> N-(5'-Phospho-D-1'-ribulosylformimino)-5-amino-1-(5''-phospho-D-ribosyl)-4-imidazolecarboxamide (R04640, EC 5.3.1.16). Catalysed by phosphoribosylformimino-5-aminoimidazole carboxamide ribotide isomerase: hisA (LMOSLCC7179_0540).
5. N-(5'-Phospho-D-1'-ribulosylformimino)-5-amino-1-(5''-phospho-D-ribosyl)-4-imidazolecarboxamide => D-erythro-1-(Imidazol-4-yl)glycerol 3-phosphate. N-(5'-Phospho-D-1'-ribulosylformimino)-5-amino-1-(5''-phospho-D-ribosyl)-4-imidazolecarboxamide + L-Glutamine <=> D-erythro-1-(Imidazol-4-yl)glycerol 3-phosphate + 1-(5'-Phosphoribosyl)-5-amino-4-imidazolecarboxamide + L-Glutamate (R04558, EC 4.3.2.10). Catalysed by imidazole glycerol-phosphate synthase subunit HisF: hisF (LMOSLCC7179_0539); imidazole glycerol-phosphate synthase subunit HisH: hisH (LMOSLCC7179_0541).
6. D-erythro-1-(Imidazol-4-yl)glycerol 3-phosphate => 3-(Imidazol-4-yl)-2-oxopropyl phosphate. D-erythro-1-(Imidazol-4-yl)glycerol 3-phosphate <=> 3-(Imidazol-4-yl)-2-oxopropyl phosphate + H2O (R03457, EC 4.2.1.19). Catalysed by imidazoleglycerol-phosphate dehydratase: hisB (LMOSLCC7179_0542).
7. 3-(Imidazol-4-yl)-2-oxopropyl phosphate <=> L-Histidinol phosphate. L-Histidinol phosphate + 2-Oxoglutarate <=> 3-(Imidazol-4-yl)-2-oxopropyl phosphate + L-Glutamate (R03243, EC 2.6.1.9). Catalysed by histidinol-phosphate aminotransferase: hisC (LMOSLCC7179_1897).
8. L-Histidinol phosphate => L-Histidinol. L-Histidinol phosphate + H2O <=> L-Histidinol + Orthophosphate (R03013, EC 3.1.3.15). Catalysed by histidinol-phosphatase (PHP family): hisJ (LMOSLCC7179_0546).
9. L-Histidinol => L-Histidinal. L-Histidinol + NAD+ <=> L-Histidinal + NADH + H+ (R03012, EC 1.1.1.23). Catalysed by histidinol dehydrogenase: hisD (LMOSLCC7179_0543).
10. L-Histidinal => L-Histidine. L-Histidinal + H2O + NAD+ <=> L-Histidine + NADH + H+ (R01163, EC 1.1.1.23). Catalysed by histidinol dehydrogenase: hisD.

Modules complete in this genome
  Histidine biosynthesis, PRPP => histidine (M00026)
